Lactobacillus ruminis strain PEL66 (Tjmoutinho/Lactobacillus): Pantothenate and CoA biosynthesis
Organism: Ligilactobacillus ruminis
10 reactions and 5 genes.
The model file names no subsystems; reactions are grouped by the subsystem or pathway that their identifiers have in BiGG, VMH, KEGG or MetaCyc, so a group may be only a fragment of its pathway.

1. ATP:pantothenate 4'-phosphotransferase, EC 2.7.1.33
   ATP + PAN <-> ADP + H+ + 4-phosphopantothenate  (cytosol)
   Genes: 1623_._16_._peg_._78 or 1623_._16_._peg_._78

2. (R)-4'-Phosphopantothenate:L-cysteine ligase, EC 6.3.2.5
   CTP + L-Cysteine + 4-phosphopantothenate -> PPi + CMP + 2 H+ + (R)-4'-Phosphopantothenoyl-L-cysteine  (cytosol)
   Genes: 1623_._16_._peg_._806

3. ATP:pantothenate 4'-phosphotransferase, EC 2.7.1.33
   ATP + N-Pantothenoylcysteine <-> ADP + H+ + (R)-4'-Phosphopantothenoyl-L-cysteine  (cytosol)
   Genes: 1623_._16_._peg_._78

4. N-[(R)-4'-Phosphopantothenoyl]-L-cysteine carboxy-lyase, EC 4.1.1.36
   H+ + (R)-4'-Phosphopantothenoyl-L-cysteine -> CO2 + Phosphopantetheine  (cytosol)
   Genes: 1623_._16_._peg_._806 and 1623_._16_._peg_._806

5. ATP:pantetheine-4'-phosphate adenylyltransferase, EC 2.7.7.3
   ATP + Phosphopantetheine <-> PPi + Dephospho-CoA  (cytosol)
   Genes: 1623_._16_._peg_._767

6. ATP:dephospho-CoA 3'-phosphotransferase, EC 2.7.1.24
   ATP + Dephospho-CoA -> ADP + CoA + H+  (cytosol)
   Genes: 1623_._16_._peg_._1454

7. ATP:pantothenate 4'-phosphotransferase, EC 2.7.1.33, 2.7.1.34
   ATP + Pantetheine <-> ADP + H+ + Phosphopantetheine  (cytosol)
   Genes: 1623_._16_._peg_._78

8. (R)-4'-Phosphopantothenate:L-cysteine ligase, EC 6.3.2.5, 6.3.2.51
   ATP + L-Cysteine + 4-phosphopantothenate -> PPi + AMP + 2 H+ + (R)-4'-Phosphopantothenoyl-L-cysteine  (cytosol)
   Genes: 1623_._16_._peg_._806

9. 5,10-Methylenetetrahydrofolate:3-methyl-2-oxobutanoate hydroxymethyltransferase, EC 2.1.2.11
   H2O + 3-Methyl-2-oxobutanoate + 5-10-Methylenetetrahydrofolate <-> Tetrahydrofolate + 2-Dehydropantoate  (cytosol)
   Genes: 1623_._16_._peg_._1409

10. CoA:apo-[acyl-carrier-protein] pantetheinephosphotransferase, EC 2.7.8.-, 2.7.8.7
   CoA + apo-ACP -> Adenosine 3-5-bisphosphate + ACP  (cytosol)